1,5-anhydrofructose degradation in an organism or community that the file does not name
Subsystem of C_acetobutylicum (DriesClose/Validation-PaRMMoSaHN), a genome-scale metabolic model of an organism or community that the file does not name. It holds 6 reactions and 2 genes.

- D-glucose-6-phosphate <=> D-fructose-6-phosphate in the cytosol. D-glucose-6-phosphate aldose-ketose-isomerase (EC 5.3.1.9), encoded by BCPNCO_13750. KEGG R00771; MetaNetX MNXR106678.
- D-mannose-6-phosphate <=> D-fructose-6-phosphate in the cytosol. D-mannose-6-phosphate aldose-ketose-isomerase (EC 5.3.1.8), encoded by BCPNCO_14920. KEGG R00772; MetaNetX MNXR106679.
- beta-D-Glucose 6-phosphate <=> D-fructose-6-phosphate in the cytosol. beta-D-Glucose 6-phosphate ketol-isomerase (EC 5.3.1.9), encoded by BCPNCO_13750.
- D-glucose-6-phosphate <=> beta-D-Glucose 6-phosphate in the cytosol. alpha-D-Glucose 6-phosphate ketol-isomerase (EC 5.3.1.9), encoded by BCPNCO_13750.
- D-mannose-6-phosphate <=> 6-O-phosphonato-beta-D-fructofuranose in the cytosol. D-mannose-6-phosphate aldose-ketose-isomerase (EC 5.3.1.8), encoded by BCPNCO_14920.
- 6-O-phosphonato-alpha-D-glucopyranose <=> 6-O-phosphonato-beta-D-fructofuranose in the cytosol. alpha-D-Glucose 6-phosphate ketol-isomerase (EC 5.3.1.9), encoded by BCPNCO_13750.

Genes: BCPNCO_13750, BCPNCO_14920